AGORA2 Mycobacterium abscessus M93: Naphthalene degradation
Organism: Mycobacterium abscessus M93
3 reactions and 3 genes.
Reactions are grouped by the subsystem they have in other AGORA2 strains.

reaction | equation | compartment | EC | gene rule | PMID
salicylate,NADH:oxygen oxidoreductase | 4-Hydroxymethylsalicylate + 2 proton + Nicotinamide adenine dinucleotide - reduced + O2 → 4-Hydroxymethylcatechol + Carbon dioxide + Water + Nicotinamide adenine dinucleotide | cytoplasm | 1.14.13.1 | OUW_RS08570 or OUW_RS00355 or OUW_RS16260 | -
salicylate,NADH:oxygen oxidoreductase | 2 proton + m-Cresotic acid + Nicotinamide adenine dinucleotide - reduced + O2 → 4-Methylcatechol + Carbon dioxide + Water + Nicotinamide adenine dinucleotide | cytoplasm | 1.14.13.1 | OUW_RS00355 or OUW_RS08570 or OUW_RS16260 | -
salicylate,NADH:oxygen oxidoreductase | 3-Methylsalicylate + 2 proton + Nicotinamide adenine dinucleotide - reduced + O2 → 3-Methylcatechol + Carbon dioxide + Water + Nicotinamide adenine dinucleotide | cytoplasm | 1.14.13.1 | OUW_RS16260 or OUW_RS00355 or OUW_RS08570 | -